NT5007 (franciscozorrilla/melanie_screen_GEMs): genome-scale metabolic model of an organism or community that the file does not name
File NT5007.xml in the GitHub repository franciscozorrilla/melanie_screen_GEMs.
Description: This model was built with CarveMe version 1.4.1

The model has 1270 reactions, 941 metabolites and 404 genes. Metabolites by compartment: cytosol 587, periplasm 177, extracellular space 177.
The model file names no subsystems; reactions are grouped by the subsystem or pathway that their identifiers have in BiGG, VMH, KEGG or MetaCyc, so a group may be only a fragment of its pathway.

Subsystems (reactions, genes):
- Exchange and demand reactions: 179, 0
- Glycerophospholipid metabolism: 124, 8
- Transport, Inner Membrane: 109, 52
- Transport: 109, 94
- Nucleotide Salvage Pathway: 91, 37
- Cofactor and Prosthetic Group Biosynthesis: 70, 41
- Transport, Outer Membrane Porin: 66, 1
- Alternate Carbon Metabolism: 58, 38
- Cell Envelope Biosynthesis: 47, 22
- Transport, extracellular: 39, 24
- Membrane Lipid Metabolism: 29, 3
- Inorganic Ion Transport and Metabolism: 23, 14
- Purine and Pyrimidine Biosynthesis: 21, 14
- Glycolysis / Gluconeogenesis: 16, 18
- Lipopolysaccharide Biosynthesis / Recycling: 14, 3
- Methionine Metabolism: 13, 7
- Murein Recycling: 12, 5
- Nucleotides and nucleic acids: 11, 3
- Carbohydrates and related molecules: 11, 9
- Threonine and Lysine Metabolism: 11, 8
- Tyrosine, Tryptophan, and Phenylalanine Metabolism: 10, 1
- Cysteine Metabolism: 9, 8
- Fatty acid synthesis: 9, 2
- Folate Metabolism: 9, 6
- Membrane Metabolism: 9, 0
- Pentose phosphate pathway: 9, 7
- Reactions with no subsystem: 9, 5
- Transport, Outer Membrane: 8, 2
- Murein Biosynthesis: 8, 5
- Pyruvate metabolism: 7, 6
- Oxidative Phosphorylation: 6, 9
- Sterol Biosynthesis: 6, 3
- Arginine and proline metabolism: 5, 5
- Alanine and Aspartate Metabolism: 5, 6
- Galactose metabolism: 4, 5
- Nucleotide Metabolism: 4, 4
- ATP-driven transport: 4, 5
- Aromatic Compound degradation: 4, 0
- Starch and sucrose metabolism: 4, 4
- Pyrimidine metabolism: 4, 2
- Glycine and Serine Metabolism: 4, 2
- Amino acids and related molecules: 4, 2
- Purine metabolism: 3, 1
- Citric Acid Cycle: 3, 3
- Butanoate metabolism: 3, 1
- Folate biosynthesis: 3, 0
- NAD Metabolism: 3, 1
- Nitrogen metabolism: 3, 1
- Anaplerotic Reactions: 3, 4
- PHAs Metabolism: 2, 0
- Methylglyoxal Metabolism: 2, 3
- Lipid & Cell Wall Metabolism: 2, 1
- Polyprenyl Metabolism: 2, 1
- Fatty Acid Metabolism: 2, 0
- Glutamate metabolism: 2, 2
- Glyoxylate and dicarboxylate metabolism: 2, 0
- Amino Acid Metabolism: 2, 0
- Vitamins and Cofactor Biosynthesis: 2, 1
- Biomass and maintenance functions: 2, 3
- Gluconeogenesis: 2, 1
- Glycine, serine, alanine, and threonine metabolism: 2, 1
- Benzoate degradation: 1, 1
- Aminosugars metabolism: 1, 0
- Alternate Carbon, Butanediol Metabolism: 1, 1
- Pyruvate Met: 1, 1
- Nucleotides: 1, 1
- Thiamine metabolism: 1, 0
- IMP Biosynthesis: 1, 0
- Glycerolipid metabolism: 1, 1
- beta-Alanine metabolism: 1, 0
- Secondary transporters: 1, 0
- Membrane bioenergetics: 1, 2
- Phenylacetyl-CoA pathway: 1, 0
- Fructose and mannose metabolism: 1, 1
- Putative Transporters: 1, 1
- Glyoxylate Metabolism: 1, 1
- Energy Metabolism: 1, 0
- Inositol Metabolism: 1, 0
- Nicotinate and nicotinamide metabolism: 1, 1
- Other Amino Acid Metabolism: 1, 0
- Nitrate Reduction Pathway: 1, 1
- ORN transport: 1, 3
- TCA cycle: 1, 1
- Phenylalanine metabolism: 1, 1
- Histidine metabolism: 1, 1
- Raffinose Metabolism: 1, 1
- Lipopolysaccharide biosynthesis: 1, 1
- Cofactor and Prosthetic Group Metabolism: 1, 2
- Tryptophan metabolism: 1, 1
- Sulfur metabolism: 1, 0
- Aminosugar metabolism: 1, 1
- Lysine biosynthesis: 1, 0

Biomass reaction Biomass reaction: 0.000215957 10-Formyltetrahydrofolate + 0.497466 L-Alanine + 0.000215957 S-Adenosyl-L-methionine + 0.286451 L-Arginine + 0.233442 L-Asparagine + 0.233442 L-Aspartate + 52.4155 ATP + 0.00504062 Calcium + 0.00504062 Chloride + 0.000557809 Coenzyme A + 9.68419e-05 Co2+ + 0.129292 CTP + 0.000686609 Cu2+ + 0.0886878 L-Cysteine + 0.0253397 DATP + 0.0261638 DCTP + 0.0261638 DGTP + 0.0253397 DTTP + 0.000215957 Flavin adenine dinucleotide oxidized + 0.00650293 Fe2+ + 0.00756142 Fe3+ + 0.254849 L-Glutamine + 0.254849 L-Glutamate + 0.59329 Glycine + 0.208303 GTP + 47.0666 H2O + 0.0917461 L-Histidine + 0.281354 L-Isoleucine + 0.189029 Potassium + 0.436303 L-Leucine + 0.332324 L-Lysine + 0.148832 L-Methionine + 0.00840103 Magnesium + 0.000215957 5,10-Methylenetetrahydrofolate + 0.000669178 Mn2+ + 9.68419e-05 Menaquinol 8 + 0.00177318 Nicotinamide adenine dinucleotide + 0.000432883 Nicotinamide adenine dinucleotide phosphate + 0.179414 L-Phenylalanine + 0.214074 L-Proline + 0.000215957 Pyridoxal 5'-phosphate + 0.000215957 Riboflavin + 0.208977 L-Serine + 0.004201 Sulfate + 0.000215957 5,6,7,8-Tetrahydrofolate + 0.000215957 Thiamine diphosphate + 0.245675 L-Threonine + 0.0550478 L-Tryptophan + 0.133541 L-Tyrosine + 0.0968419 Undecaprenyl-diphospho-N-acetylmuramoyl-(N-acetylglucosamine)-L-ala-D-glu-meso-2,6-diaminopimeloyl-D-ala-D-ala + 0.139553 UTP + 0.409798 L-Valine + 0.000330231 Zinc => 52.2462 ADP + 52.2462 H+ + 52.242 Phosphate + 0.749462 Diphosphate